Reactions with no subsystem in an organism or community that the file does not name (part 8 of 106)
Subsystem of modelKMX_SOD (edkerk/pcSecYeastSpecies), a genome-scale metabolic model of an organism or community that the file does not name. It holds 17127 reactions and 738 genes.

1516. deamido-NAD+:ammonia ligase (AMP-forming)
   ATP + ammonium + deamido-NAD(+) -> 4 H+ + AMP + diphosphate + NAD  (cytoplasm)
   Genes: KLMA_50347

1517. Deamido-NAD+:L-glutamine amido-ligase (AMP-forming)
   ATP + H2O + L-glutamine + deamido-NAD(+) -> 4 H+ + AMP + diphosphate + NAD + L-glutamate  (cytoplasm)
   Genes: KLMA_50347

1518. ATP[c]+L-glutamate[c]+THF[c]<=>ADP[c]+phosphate[c]+tetrahydrofolyl-[Glu](n)[c]
   ATP + THF + L-glutamate -> ADP + phosphate + tetrahydrofolyl-[Glu](n)  (cytoplasm)
   Genes: KLMA_30111

1519. ATP[c]+L-glutamate[c]+THF[c]<=>ADP[c]+phosphate[c]+tetrahydrofolyl-[Glu](n)[c]
   ADP + phosphate + tetrahydrofolyl-[Glu](n) -> ATP + THF + L-glutamate  (cytoplasm)
   Genes: KLMA_30111

1520. ATP[c]+L-glutamate[c]+THF[c]<=>ADP[c]+phosphate[c]+tetrahydrofolyl-[Glu](n)[c]
   ATP + THF + L-glutamate -> ADP + phosphate + tetrahydrofolyl-[Glu](n)  (cytoplasm)
   Genes: KLMA_20202

1521. ATP[c]+L-glutamate[c]+THF[c]<=>ADP[c]+phosphate[c]+tetrahydrofolyl-[Glu](n)[c]
   ADP + phosphate + tetrahydrofolyl-[Glu](n) -> ATP + THF + L-glutamate  (cytoplasm)
   Genes: KLMA_20202

1522. L-tyrosine:2-oxoglutarate aminotransferase
   L-glutamate + 3-(4-hydroxyphenyl)pyruvate -> 2-oxoglutarate + L-tyrosine  (cytoplasm)
   Genes: KLMA_40083

1523. beta-alanine:2-oxoglutarate aminotransferase
   H+ + 2-oxoglutarate + beta-alanine -> L-glutamate + 3-oxopropanoate  (cytoplasm)
   Genes: KLMA_40198

1524. L-tyrosine:2-oxoglutarate aminotransferase
   L-glutamate + 3-(4-hydroxyphenyl)pyruvate -> 2-oxoglutarate + L-tyrosine  (cytoplasm)
   Genes: KLMA_20259

1525. Taurine, 2-oxoglutarate:O2 oxidoreductase (sulphite-forming)
   2-oxoglutarate + oxygen + taurine -> CO2 + succinate + sulphite + aminoacetaldehyde  (cytoplasm)
   Genes: KLMA_60176

1526. hydrogen-sulfide:NADP+ oxidoreductase
   3 H+ + 3 NADPH + sulphite -> 3 H2O + 3 NADP(+) + hydrogen sulfide  (cytoplasm)
   Genes: KLMA_50471 and KLMA_40494

1527. O3-acetyl-L-serine:hydrogen-sulfide 2-amino-2-carboxyethyltransferase;
   hydrogen sulfide + O-acetyl-L-serine -> acetate + L-cysteine  (cytoplasm)
   Genes: KLMA_40047

1528. O3-acetyl-L-serine:hydrogen-sulfide 2-amino-2-carboxyethyltransferase;
   hydrogen sulfide + O-acetyl-L-serine -> acetate + L-cysteine  (cytoplasm)
   Genes: KLMA_10677

1529. O3-acetyl-L-serine:hydrogen-sulfide 2-amino-2-carboxyethyltransferase;
   hydrogen sulfide + O-acetyl-L-serine -> acetate + L-cysteine  (cytoplasm)
   Genes: KLMA_50076

1530. O-acetyl-L-homoserine:hydrogen sulfide S-(3-amino-3-carboxypropyl)transferase;
   hydrogen sulfide + O-acetyl-L-homoserine -> acetate + L-homocysteine  (cytoplasm)
   Genes: KLMA_10677

1531. S-Adenosyl-L-methionine:L-homocysteine S-methyltransferase
   L-homocysteine + S-adenosyl-L-methionine -> H+ + S-adenosyl-L-homocysteine + L-methionine  (cytoplasm)
   Genes: KLMA_80050

1532. L-methionine:oxidized-thioredoxin S-oxidoreductase
   H2O + TRX1 disulphide + L-methionine -> TRX1 + L-methionine S-oxide  (cytoplasm)
   Genes: KLMA_40301

1533. adenosine 3',5'-bisphosphate,sulphite:oxidized-thioredoxin oxidoreductase (3'-phosphoadenosine-5'-phosphosulfate -forming)
   3-phospho-5-adenylyl sulfate + TRX1 -> H+ + sulphite + adenosine 3',5'-bismonophosphate + TRX1 disulphide  (cytoplasm)
   Genes: KLMA_70271

1534. adenosine 3',5'-bisphosphate,sulphite:oxidized-thioredoxin oxidoreductase (3'-phosphoadenosine-5'-phosphosulfate -forming)
   H+ + sulphite + adenosine 3',5'-bismonophosphate + TRX1 disulphide -> 3-phospho-5-adenylyl sulfate + TRX1  (cytoplasm)
   Genes: KLMA_70271

1535. 3'-Phospho-5'-adenylyl sulfate 3'-phosphohydrolase
   H2O + 3-phospho-5-adenylyl sulfate -> phosphate + 5-adenylyl sulfate  (cytoplasm)
   Genes: KLMA_60279

1536. ATP:adenylylsulfate 3'-phosphotransferase
   ATP + 5-adenylyl sulfate -> H+ + ADP + 3-phospho-5-adenylyl sulfate  (cytoplasm)
   Genes: KLMA_30070

1537. 3'-phosphoadenylyl-sulfate sulfohydrolase;
   H2O + 3-phospho-5-adenylyl sulfate -> 2 H+ + adenosine 3',5'-bismonophosphate + sulphate  (cytoplasm)
   Genes: KLMA_10559

1538. Adenosine 3',5'-bisphosphate 3'-phosphohydrolase
   H2O + adenosine 3',5'-bismonophosphate -> AMP + phosphate  (cytoplasm)
   Genes: KLMA_60279

1539. Estrone 3-sulfate sulfohydrolase
   H+ + estrone + sulphate -> H2O + estrone 3-sulfate  (cytoplasm)
   Genes: KLMA_60006

1540. Estrone 3-sulfate sulfohydrolase
   H2O + estrone 3-sulfate -> H+ + estrone + sulphate  (cytoplasm)
   Genes: KLMA_60006

1541. Estrone 3-sulfate sulfohydrolase
   H+ + estrone + sulphate -> H2O + estrone 3-sulfate  (cytoplasm)
   Genes: KLMA_80180

1542. Estrone 3-sulfate sulfohydrolase
   H2O + estrone 3-sulfate -> H+ + estrone + sulphate  (cytoplasm)
   Genes: KLMA_80180

1543. ATP:sulfate adenylyltransferase
   H+ + ATP + sulphate -> diphosphate + 5-adenylyl sulfate  (cytoplasm)
   Genes: KLMA_80061

1544. APS:ATP adenylyltransferase
   ATP + 5-adenylyl sulfate -> sulphate + P(1),P(4)-bis(5-adenosyl) tetraphosphate  (cytoplasm)
   Genes: KLMA_10035

1545. 2'-Deoxyadenosine 5'-triphosphate:oxydized-thioredoxin 2'-oxidoreductase
   ATP + TRX1 -> H2O + TRX1 disulphide + dATP  (cytoplasm)
   Genes: KLMA_60077

1546. dATP:cytidine 5'-phosphotransferase
   dATP + cytidine -> H+ + CMP + dADP  (cytoplasm)
   Genes: KLMA_50229

1547. ATP:dAMP phosphotransferase
   ADP + dADP -> ATP + dAMP  (cytoplasm)
   Genes: KLMA_20165

1548. ATP:dAMP phosphotransferase
   ATP + dAMP -> ADP + dADP  (cytoplasm)
   Genes: KLMA_20165

1549. ATP:dAMP phosphotransferase
   ADP + dADP -> ATP + dAMP  (cytoplasm)
   Genes: KLMA_30292

1550. ATP:dAMP phosphotransferase
   ATP + dAMP -> ADP + dADP  (cytoplasm)
   Genes: KLMA_30292

1551. ATP:dAMP phosphotransferase
   ADP + dADP -> ATP + dAMP  (cytoplasm)
   Genes: KLMA_50317

1552. ATP:dAMP phosphotransferase
   ATP + dAMP -> ADP + dADP  (cytoplasm)
   Genes: KLMA_50317

1553. 2'-Deoxyadenosine 5'-monophosphate phosphohydrolase
   H2O + dAMP -> phosphate + 2'-deoxyadenosine  (cytoplasm)
   Genes: KLMA_30643

1554. Deoxyadenosine aminohydrolase
   H+ + H2O + 2'-deoxyadenosine -> ammonium + 2'-deoxyinosine  (cytoplasm)
   Genes: KLMA_30705

1555. Deoxyinosine:orthophosphate ribosyltransferase
   phosphate + 2'-deoxyinosine -> hypoxanthine + 2-deoxy-D-ribose 1-phosphate  (cytoplasm)
   Genes: KLMA_70249

1556. Deoxyadenosine aminohydrolase
   H+ + H2O + 2'-deoxyadenosine -> ammonium + 2'-deoxyinosine  (cytoplasm)
   Genes: KLMA_30405

1557. Deoxyadenosine:orthophosphate ribosyltransferase
   phosphate + 2'-deoxyadenosine -> adenine + 2-deoxy-D-ribose 1-phosphate  (cytoplasm)
   Genes: KLMA_70249

1558. 2'-Deoxyadenosine 5'-monophosphate phosphohydrolase
   H2O + dAMP -> phosphate + 2'-deoxyadenosine  (cytoplasm)
   Genes: KLMA_30679

1559. DNA pseudoreaction
   0.90955 dAMP + 0.6206 dGMP + 0.90955 dTMP + 0.6206 dCMP -> DNA  (cytoplasm)

1560. dATP:cytidine 5'-phosphotransferase
   dATP + cytidine -> H+ + CMP + dADP  (cytoplasm)
   Genes: KLMA_60464

1561. dATP:uridine 5'-phosphotransferase
   dATP + uridine -> H+ + dADP + UMP  (cytoplasm)
   Genes: KLMA_50229

1562. dATP:uridine 5'-phosphotransferase
   dATP + uridine -> H+ + dADP + UMP  (cytoplasm)
   Genes: KLMA_60464

1563. NADPH:oxidized-thioredoxin oxidoreductase
   H+ + NADPH + TRX1 disulphide -> NADP(+) + TRX1  (cytoplasm)
   Genes: KLMA_10682 and KLMA_60077

1564. Isocitrate:NADP+ oxidoreductase (decarboxylating)
   NADP(+) + isocitrate -> CO2 + NADPH + 2-oxoglutarate  (cytoplasm)
   Genes: KLMA_30149

1565. L-tyrosine:2-oxoglutarate aminotransferase
   2-oxoglutarate + L-tyrosine -> L-glutamate + 3-(4-hydroxyphenyl)pyruvate  (cytoplasm)
   Genes: KLMA_20153

1566. L-tyrosine:2-oxoglutarate aminotransferase
   L-glutamate + 3-(4-hydroxyphenyl)pyruvate -> 2-oxoglutarate + L-tyrosine  (cytoplasm)
   Genes: KLMA_50151

1567. L-tyrosine:2-oxoglutarate aminotransferase
   2-oxoglutarate + L-tyrosine -> L-glutamate + 3-(4-hydroxyphenyl)pyruvate  (cytoplasm)
   Genes: KLMA_40083

1568. Glu_synthesis
   ATP + L-glutamate + s_1591 -> H+ + AMP + diphosphate + s_0748  (cytoplasm)

1569. r_KLMA_10024_peptide_translation
   167 ATP + 334 H2O + 167 GTP + 10 Val-tRNA(Val) + 6 Ile-tRNA(Ile) + 6 Leu-tRNA(Leu) + 2 Trp-tRNA(Trp) + 2 Met-tRNA(Met) + Tyr-tRNA(Tyr) + 8 Ala-tRNA(Ala) + 4 Asn-tRNA(Asn) + 2 Gln-tRNA(Gln) + 10 Gly-tRNA(Gly) + 4 Lys-tRNA(Lys) + 5 Phe-tRNA(Phe) + 2 Pro-tRNA(Pro) + 5 Ser-tRNA(Ser) + 5 Thr-tRNA(Thr) + 3 Asp-tRNA(Asp) + 6 s_0428 + 2 s_0748 -> 334 H+ + 167 ADP + 334 phosphate + 167 GDP + 10 tRNA(Val), cytoplasmic + 6 tRNA(Ile), cytoplasmic + 6 tRNA(Leu), cytoplasmic + 2 tRNA(Trp), cytoplasmic + 2 tRNA(Met), cytoplasmic + tRNA(Tyr), cytoplasmic + 8 tRNA(Ala), cytoplasmic + 4 tRNA(Asn), cytoplasmic + 2 tRNA(Gln), cytoplasmic + 10 tRNA(Gly), cytoplasmic + 4 tRNA(Lys), cytoplasmic + 5 tRNA(Phe), cytoplasmic + 2 tRNA(Pro), cytoplasmic + 5 tRNA(Ser), cytoplasmic + 5 tRNA(Thr), cytoplasmic + 3 tRNA(Asp), cytoplasmic + KLMA 10024 peptide + 6 s_1583 + 2 s_1591  (cytoplasm)

1570. KLMA_10024 signal peptide recognition
   KLMA 10024 peptide -> KLMA 10024 translocate 1  (cytoplasm)

1571. KLMA_10024 signal peptide recognition
   KLMA 10024 translocate 1 -> KLMA 10024 translocate 2  (cytoplasm)

1572. Biding of KLMA_10024-SRPC-SRC to the translocator SEC61C SRCPC and SRC dissociation
   2 H2O + 2 GTP + KLMA 10024 translocate 2 -> H+ + 2 phosphate + 2 GDP + KLMA 10024 translocate 3  (cytoplasm)

1573. Biding of KLMA_10024-SRPC-SRC to the translocator SEC61C alternative SRCPC and SRC dissociation
   2 H2O + 2 GTP + KLMA 10024 translocate 2 -> H+ + 2 phosphate + 2 GDP + KLMA 10024 translocate 3  (cytoplasm)

1574. L-Aspartate:tRNA(Asp) ligase (AMP-forming)
   ATP + L-aspartate + tRNA(Asp), cytoplasmic -> AMP + diphosphate + Asp-tRNA(Asp)  (cytoplasm)
   Genes: KLMA_10807

1575. r_KLMA_10032_peptide_translation
   851 ATP + 1702 H2O + 851 GTP + 32 Val-tRNA(Val) + 23 Ile-tRNA(Ile) + 47 Leu-tRNA(Leu) + Trp-tRNA(Trp) + 3 Met-tRNA(Met) + 4 Cys-tRNA(Cys) + 14 His-tRNA(His) + 16 Tyr-tRNA(Tyr) + 13 Ala-tRNA(Ala) + 29 Asn-tRNA(Asn) + 15 Gln-tRNA(Gln) + 24 Gly-tRNA(Gly) + 25 Lys-tRNA(Lys) + 31 Phe-tRNA(Phe) + 19 Pro-tRNA(Pro) + 40 Ser-tRNA(Ser) + 20 Thr-tRNA(Thr) + 31 Asp-tRNA(Asp) + 16 s_0428 + 22 s_0748 -> 1702 H+ + 851 ADP + 1702 phosphate + 851 GDP + 32 tRNA(Val), cytoplasmic + 23 tRNA(Ile), cytoplasmic + 47 tRNA(Leu), cytoplasmic + tRNA(Trp), cytoplasmic + 3 tRNA(Met), cytoplasmic + 4 tRNA(Cys), cytoplasmic + 14 tRNA(His), cytoplasmic + 16 tRNA(Tyr), cytoplasmic + 13 tRNA(Ala), cytoplasmic + 29 tRNA(Asn), cytoplasmic + 15 tRNA(Gln), cytoplasmic + 24 tRNA(Gly), cytoplasmic + 25 tRNA(Lys), cytoplasmic + 31 tRNA(Phe), cytoplasmic + 19 tRNA(Pro), cytoplasmic + 40 tRNA(Ser), cytoplasmic + 20 tRNA(Thr), cytoplasmic + 31 tRNA(Asp), cytoplasmic + KLMA 10032 peptide + 16 s_1583 + 22 s_1591  (cytoplasm)

1576. KLMA_10032 signal peptide recognition
   KLMA 10032 peptide -> KLMA 10032 translocate 1  (cytoplasm)

1577. KLMA_10032 signal peptide recognition
   KLMA 10032 translocate 1 -> KLMA 10032 translocate 2  (cytoplasm)

1578. Biding of KLMA_10032-SRPC-SRC to the translocator SEC61C SRCPC and SRC dissociation
   2 H2O + 2 GTP + KLMA 10032 translocate 2 -> H+ + 2 phosphate + 2 GDP + KLMA 10032 translocate 3  (cytoplasm)

1579. Biding of KLMA_10032-SRPC-SRC to the translocator SEC61C alternative SRCPC and SRC dissociation
   2 H2O + 2 GTP + KLMA 10032 translocate 2 -> H+ + 2 phosphate + 2 GDP + KLMA 10032 translocate 3  (cytoplasm)

1580. L-Glutamine:tRNA(Gln) ligase (AMP-forming)
   ATP + L-glutamine + tRNA(Gln), cytoplasmic -> H+ + AMP + diphosphate + Gln-tRNA(Gln)  (cytoplasm)
   Genes: KLMA_40191

1581. r_KLMA_10035_peptide_translation
   657 ATP + 1314 H2O + 657 GTP + 21 Val-tRNA(Val) + 9 Ile-tRNA(Ile) + 40 Leu-tRNA(Leu) + 4 Trp-tRNA(Trp) + 6 Met-tRNA(Met) + 5 Cys-tRNA(Cys) + 9 His-tRNA(His) + 14 Tyr-tRNA(Tyr) + 18 Ala-tRNA(Ala) + 11 Asn-tRNA(Asn) + 11 Gln-tRNA(Gln) + 11 Gly-tRNA(Gly) + 28 Lys-tRNA(Lys) + 12 Phe-tRNA(Phe) + 28 Pro-tRNA(Pro) + 24 Ser-tRNA(Ser) + 20 Thr-tRNA(Thr) + 22 Asp-tRNA(Asp) + 8 s_0428 + 27 s_0748 -> 1314 H+ + 657 ADP + 1314 phosphate + 657 GDP + 21 tRNA(Val), cytoplasmic + 9 tRNA(Ile), cytoplasmic + 40 tRNA(Leu), cytoplasmic + 4 tRNA(Trp), cytoplasmic + 6 tRNA(Met), cytoplasmic + 5 tRNA(Cys), cytoplasmic + 9 tRNA(His), cytoplasmic + 14 tRNA(Tyr), cytoplasmic + 18 tRNA(Ala), cytoplasmic + 11 tRNA(Asn), cytoplasmic + 11 tRNA(Gln), cytoplasmic + 11 tRNA(Gly), cytoplasmic + 28 tRNA(Lys), cytoplasmic + 12 tRNA(Phe), cytoplasmic + 28 tRNA(Pro), cytoplasmic + 24 tRNA(Ser), cytoplasmic + 20 tRNA(Thr), cytoplasmic + 22 tRNA(Asp), cytoplasmic + KLMA 10035 peptide + 8 s_1583 + 27 s_1591  (cytoplasm)

1582. KLMA_10035 folding into c
   KLMA 10035 peptide -> KLMA 10035 folding  (cytoplasm)

1583. r_0445_complex_formation
   KLMA 10035 folding -> r 0445 complex  (cytoplasm)

1584. r_0483_complex_formation
   KLMA 10035 folding -> r 0483 complex  (cytoplasm)

1585. KLMA_10035 Misfolding
   KLMA 10035 folding -> KLMA 10035 misfolding  (cytoplasm)

1586. KLMA_10035 Misfolding
   KLMA 10035 misfolding -> KLMA 10035 subunit  (cytoplasm)

1587. r_KLMA_10035_subunit_degradation
   425 ATP + 425 H2O + KLMA 10035 subunit -> 425 H+ + 425 ADP + 425 phosphate + 11 L-glycine + 24 L-serine + 27 L-glutamate + 11 L-glutamine + 22 L-aspartate + 18 L-alanine + 11 L-asparagine + 8 L-arginine + 20 L-threonine + 5 L-cysteine + 4 L-tryptophan + 6 L-methionine + 40 L-leucine + 21 L-valine + 9 L-isoleucine + 28 L-lysine + 28 L-proline + 9 L-histidine + 12 L-phenylalanine + 14 L-tyrosine  (cytoplasm)

1588. ATP:L-aspartate 4-phosphotransferase
   ATP + L-aspartate -> H+ + ADP + 4-phospho-L-aspartate  (cytoplasm)
   Genes: KLMA_40342

1589. L-Aspartate-4-semialdehyde:NADP+ oxidoreductase (phosphorylating)
   2 H+ + NADPH + 4-phospho-L-aspartate -> NADP(+) + phosphate + L-aspartate 4-semialdehyde  (cytoplasm)
   Genes: KLMA_50503

1590. L-homoserine:NADP+ oxidoreductase
   H+ + NADPH + L-aspartate 4-semialdehyde -> NADP(+) + L-homoserine  (cytoplasm)
   Genes: KLMA_40491

1591. L-Homoserine:NAD+ oxidoreductase
   NAD + L-homoserine -> H+ + NADH + L-aspartate 4-semialdehyde  (cytoplasm)
   Genes: KLMA_40491

1592. Acetyl-CoA:L-homoserine O-acetyltransferase
   acetyl-CoA + L-homoserine -> CoA + O-acetyl-L-homoserine  (cytoplasm)
   Genes: KLMA_10090

1593. O-acetyl-L-homoserine:methanethiol 3-amino-3-carboxypropyltransferase;
   O-acetyl-L-homoserine + methanethiol -> H+ + acetate + L-methionine  (cytoplasm)
   Genes: KLMA_10677

1594. L-Methionine:tRNAMet ligase (AMP-forming)
   ATP + L-methionine + tRNA(Met), cytoplasmic -> AMP + diphosphate + Met-tRNA(Met)  (cytoplasm)
   Genes: KLMA_10483

1595. 10-Formyltetrahydrofolate:L-methionyl-tRNA N-formyltransferase
   10-formyl-THF + Met-tRNA(Met) -> H+ + THF + fMet-tRNA(fMet)  (cytoplasm)
   Genes: KLMA_20043

1596. 5,10-Methylenetetrahydrofolate:glycine hydroxymethyltransferase
   THF + L-serine -> 2 H+ + H2O + 5,10-methylenetetrahydrofolate + L-glycine  (cytoplasm)
   Genes: KLMA_20305

1597. 5-methyltetrahydrofolate:NAD+ oxidoreductase
   H+ + NADH + 5,10-methylenetetrahydrofolate -> NAD + 5-methyltetrahydrofolate  (cytoplasm)
   Genes: KLMA_20276

1598. 5-methyltetrahydrofolate:NAD+ oxidoreductase
   NAD + 5-methyltetrahydrofolate -> H+ + NADH + 5,10-methylenetetrahydrofolate  (cytoplasm)
   Genes: KLMA_60378

1599. 5-methyltetrahydrofolate:NAD+ oxidoreductase
   NAD + 5-methyltetrahydrofolate -> H+ + NADH + 5,10-methylenetetrahydrofolate  (cytoplasm)
   Genes: KLMA_20276

1600. glycine:oxygen oxidoreductase (deaminating);
   H2O + oxygen + L-glycine -> hydrogen peroxide + ammonium + glyoxylate  (cytoplasm)
   Genes: KLMA_10437

1601. glycine:oxygen oxidoreductase (deaminating);
   H2O + oxygen + L-glycine -> hydrogen peroxide + ammonium + glyoxylate  (cytoplasm)
   Genes: KLMA_20774

1602. glycine:oxygen oxidoreductase (deaminating);
   H2O + oxygen + L-glycine -> hydrogen peroxide + ammonium + glyoxylate  (cytoplasm)
   Genes: KLMA_30640

1603. L-threonine acetaldehyde-lyase (glycine-forming)
   acetaldehyde + L-glycine -> L-threonine  (cytoplasm)
   Genes: KLMA_10781

1604. L-threonine acetaldehyde-lyase (glycine-forming)
   L-threonine -> acetaldehyde + L-glycine  (cytoplasm)
   Genes: KLMA_30275

1605. Ethanol:NADP+ oxidoreductase
   H+ + acetaldehyde + NADPH -> NADP(+) + ethanol  (cytoplasm)
   Genes: KLMA_20158

1606. 2,5-diamino-6-(5-phospho-D-ribitylamino)pyrimidin-4(3H)-one:NADP+ 1'-oxidoreductase
   NADP(+) + 2,5-diamino-6-(5-phospho-D-ribitylamino)pyrimidin-4(3H)-one -> H+ + NADPH + 2,5-diamino-4-hydroxy-6-(5-phosphoribosylamino)pyrimidine  (cytoplasm)
   Genes: KLMA_40225

1607. 2,5-diamino-6-(5-phospho-D-ribitylamino)pyrimidin-4(3H)-one:NAD+ 1'-oxidoreductase
   H+ + NADH + 2,5-diamino-4-hydroxy-6-(5-phosphoribosylamino)pyrimidine -> NAD + 2,5-diamino-6-(5-phospho-D-ribitylamino)pyrimidin-4(3H)-one  (cytoplasm)
   Genes: KLMA_40225

1608. 2,5-diamino-6-(5-phospho-D-ribitylamino)pyrimidin-4(3H)-one:NAD+ 1'-oxidoreductase
   NAD + 2,5-diamino-6-(5-phospho-D-ribitylamino)pyrimidin-4(3H)-one -> H+ + NADH + 2,5-diamino-4-hydroxy-6-(5-phosphoribosylamino)pyrimidine  (cytoplasm)
   Genes: KLMA_40225

1609. 2,5-diamino-6-(5-phospho-D-ribitylamino)pyrimidin-4(3H)-one:NADP+ 1'-oxidoreductase
   H+ + NADPH + 2,5-diamino-4-hydroxy-6-(5-phosphoribosylamino)pyrimidine -> NADP(+) + 2,5-diamino-6-(5-phospho-D-ribitylamino)pyrimidin-4(3H)-one  (cytoplasm)
   Genes: KLMA_40225

1610. Pyridoxine:NADP+ 4-oxidoreductase
   NADP(+) + pyridoxine -> H+ + NADPH + pyridoxal  (cytoplasm)
   Genes: KLMA_30365

1611. ATP:pyridoxal 5'-phosphotransferase
   ATP + pyridoxal -> H+ + ADP + pyridoxal 5-phosphate  (cytoplasm)
   Genes: KLMA_10714

1612. ATP:pyridoxal 5'-phosphotransferase
   ATP + pyridoxal -> H+ + ADP + pyridoxal 5-phosphate  (cytoplasm)
   Genes: KLMA_30504

1613. NADP+ 2'-phosphohydrolase
   H2O + NADP(+) -> NAD + phosphate  (cytoplasm)
   Genes: KLMA_70102

1614. (R)-Pantoate:NADP+ 2-oxidoreductase
   NADP(+) + (R)-pantoate -> H+ + NADPH + 2-dehydropantoate  (cytoplasm)
   Genes: KLMA_30545

1615. (R)-Pantoate:NADP+ 2-oxidoreductase
   H+ + NADPH + 2-dehydropantoate -> NADP(+) + (R)-pantoate  (cytoplasm)
   Genes: KLMA_30545

1616. (R)-Pantoate:beta-alanine ligase (AMP-forming)
   ATP + beta-alanine + (R)-pantoate -> H+ + AMP + diphosphate + (R)-pantothenate  (cytoplasm)
   Genes: KLMA_70385

1617. ATP:pantothenate 4'-phosphotransferase
   2 H+ + ATP + (R)-pantothenate -> ADP + (R)-4-phosphopantothenic acid  (cytoplasm)
   Genes: KLMA_10036

1618. dihydrofolate:NADP+ oxidoreductase
   NADP(+) + dihydrofolic acid -> H+ + NADPH + folate  (cytoplasm)
   Genes: KLMA_20779

1619. 5,6,7,8-tetrahydrofolate:NADP+ oxidoreductase
   4 H+ + 2 NADPH + folate -> 2 NADP(+) + THF  (cytoplasm)
   Genes: KLMA_20779

1620. 6-oxohexanoate:NADP oxidoreductase
   H2O + NADP(+) + adipate semialdehyde -> H+ + NADPH + adipate  (cytoplasm)
   Genes: KLMA_20673

1621. 6-oxohexanoate:NADP oxidoreductase
   H+ + NADPH + adipate -> H2O + NADP(+) + adipate semialdehyde  (cytoplasm)
   Genes: KLMA_20673

1622. 6-oxohexanoate:NADP oxidoreductase
   H2O + NADP(+) + adipate semialdehyde -> H+ + NADPH + adipate  (cytoplasm)
   Genes: KLMA_50012

1623. 6-oxohexanoate:NADP oxidoreductase
   H+ + NADPH + adipate -> H2O + NADP(+) + adipate semialdehyde  (cytoplasm)
   Genes: KLMA_50012

1624. 6-oxohexanoate:NADP oxidoreductase
   H2O + NADP(+) + adipate semialdehyde -> H+ + NADPH + adipate  (cytoplasm)
   Genes: KLMA_40404

1625. 6-oxohexanoate:NADP oxidoreductase
   H+ + NADPH + adipate -> H2O + NADP(+) + adipate semialdehyde  (cytoplasm)
   Genes: KLMA_40404

1626. 6-oxohexanoate:NADP oxidoreductase
   H2O + NADP(+) + adipate semialdehyde -> H+ + NADPH + adipate  (cytoplasm)
   Genes: KLMA_10742

1627. 6-oxohexanoate:NADP oxidoreductase
   H+ + NADPH + adipate -> H2O + NADP(+) + adipate semialdehyde  (cytoplasm)
   Genes: KLMA_10742

1628. 6-oxohexanoate:NADP oxidoreductase
   H2O + NADP(+) + adipate semialdehyde -> H+ + NADPH + adipate  (cytoplasm)
   Genes: KLMA_20672

1629. 6-oxohexanoate:NADP oxidoreductase
   H+ + NADPH + adipate -> H2O + NADP(+) + adipate semialdehyde  (cytoplasm)
   Genes: KLMA_20672

1630. 6-Hydroxyhexanoate:NADP+ oxidoreductase
   NADP(+) + 6-hydroxyhexanoic acid -> H+ + NADPH + adipate semialdehyde  (cytoplasm)
   Genes: KLMA_40102

1631. 6-Hydroxyhexanoate:NADP+ oxidoreductase
   H+ + NADPH + adipate semialdehyde -> NADP(+) + 6-hydroxyhexanoic acid  (cytoplasm)
   Genes: KLMA_40102

1632. 6-Hydroxyhexanoate:NADP+ oxidoreductase
   NADP(+) + 6-hydroxyhexanoic acid -> H+ + NADPH + adipate semialdehyde  (cytoplasm)
   Genes: KLMA_40220

1633. 6-Hydroxyhexanoate:NADP+ oxidoreductase
   H+ + NADPH + adipate semialdehyde -> NADP(+) + 6-hydroxyhexanoic acid  (cytoplasm)
   Genes: KLMA_40220

1634. 6-Hydroxyhexanoate:NADP+ oxidoreductase
   NADP(+) + 6-hydroxyhexanoic acid -> H+ + NADPH + adipate semialdehyde  (cytoplasm)
   Genes: KLMA_80306

1635. 6-Hydroxyhexanoate:NADP+ oxidoreductase
   H+ + NADPH + adipate semialdehyde -> NADP(+) + 6-hydroxyhexanoic acid  (cytoplasm)
   Genes: KLMA_80306

1636. 6-Hydroxyhexanoate:NADP+ oxidoreductase
   NADP(+) + 6-hydroxyhexanoic acid -> H+ + NADPH + adipate semialdehyde  (cytoplasm)
   Genes: KLMA_20158

1637. 6-Hydroxyhexanoate:NADP+ oxidoreductase
   H+ + NADPH + adipate semialdehyde -> NADP(+) + 6-hydroxyhexanoic acid  (cytoplasm)
   Genes: KLMA_20158

1638. 6-Hydroxyhexanoate:NADP+ oxidoreductase
   NADP(+) + 6-hydroxyhexanoic acid -> H+ + NADPH + adipate semialdehyde  (cytoplasm)
   Genes: KLMA_80339

1639. 6-Hydroxyhexanoate:NADP+ oxidoreductase
   H+ + NADPH + adipate semialdehyde -> NADP(+) + 6-hydroxyhexanoic acid  (cytoplasm)
   Genes: KLMA_80339

1640. 6-Hydroxyhexanoate:NADP+ oxidoreductase
   NADP(+) + 6-hydroxyhexanoic acid -> H+ + NADPH + adipate semialdehyde  (cytoplasm)
   Genes: KLMA_60425

1641. 6-Hydroxyhexanoate:NADP+ oxidoreductase
   H+ + NADPH + adipate semialdehyde -> NADP(+) + 6-hydroxyhexanoic acid  (cytoplasm)
   Genes: KLMA_60425

1642. carboxyphosphamide:NADP+ oxidoreductase
   H2O + NADP(+) + aldophosphamide -> H+ + NADPH + carboxyphosphamide  (cytoplasm)
   Genes: KLMA_20673

1643. carboxyphosphamide:NAD+ oxidoreductase
   H+ + NADH + carboxyphosphamide -> H2O + NAD + aldophosphamide  (cytoplasm)
   Genes: KLMA_20673

1644. 4-glutathionyl cyclophosphamide hydrolase
   glutathione + aldophosphamide -> H+ + H2O + 4-glutathionyl cyclophosphamide  (cytoplasm)
   Genes: KLMA_50619

1645. carboxyphosphamide:NAD+ oxidoreductase
   H2O + NAD + aldophosphamide -> H+ + NADH + carboxyphosphamide  (cytoplasm)
   Genes: KLMA_20673

1646. carboxyphosphamide:NAD+ oxidoreductase
   H+ + NADH + carboxyphosphamide -> H2O + NAD + aldophosphamide  (cytoplasm)
   Genes: KLMA_50012

1647. carboxyphosphamide:NAD+ oxidoreductase
   H2O + NAD + aldophosphamide -> H+ + NADH + carboxyphosphamide  (cytoplasm)
   Genes: KLMA_50012

1648. carboxyphosphamide:NAD+ oxidoreductase
   H+ + NADH + carboxyphosphamide -> H2O + NAD + aldophosphamide  (cytoplasm)
   Genes: KLMA_40404

1649. carboxyphosphamide:NAD+ oxidoreductase
   H2O + NAD + aldophosphamide -> H+ + NADH + carboxyphosphamide  (cytoplasm)
   Genes: KLMA_40404

1650. carboxyphosphamide:NAD+ oxidoreductase
   H+ + NADH + carboxyphosphamide -> H2O + NAD + aldophosphamide  (cytoplasm)
   Genes: KLMA_10742

1651. carboxyphosphamide:NAD+ oxidoreductase
   H2O + NAD + aldophosphamide -> H+ + NADH + carboxyphosphamide  (cytoplasm)
   Genes: KLMA_10742

1652. carboxyphosphamide:NAD+ oxidoreductase
   H+ + NADH + carboxyphosphamide -> H2O + NAD + aldophosphamide  (cytoplasm)
   Genes: KLMA_20672

1653. carboxyphosphamide:NAD+ oxidoreductase
   H2O + NAD + aldophosphamide -> H+ + NADH + carboxyphosphamide  (cytoplasm)
   Genes: KLMA_20672

1654. carboxyphosphamide:NADP+ oxidoreductase
   H+ + NADPH + carboxyphosphamide -> H2O + NADP(+) + aldophosphamide  (cytoplasm)
   Genes: KLMA_20673

1655. carboxyphosphamide:NADP+ oxidoreductase
   H2O + NADP(+) + aldophosphamide -> H+ + NADPH + carboxyphosphamide  (cytoplasm)
   Genes: KLMA_50012

1656. carboxyphosphamide:NADP+ oxidoreductase
   H+ + NADPH + carboxyphosphamide -> H2O + NADP(+) + aldophosphamide  (cytoplasm)
   Genes: KLMA_50012

1657. carboxyphosphamide:NADP+ oxidoreductase
   H2O + NADP(+) + aldophosphamide -> H+ + NADPH + carboxyphosphamide  (cytoplasm)
   Genes: KLMA_40404

1658. carboxyphosphamide:NADP+ oxidoreductase
   H+ + NADPH + carboxyphosphamide -> H2O + NADP(+) + aldophosphamide  (cytoplasm)
   Genes: KLMA_40404

1659. carboxyphosphamide:NADP+ oxidoreductase
   H2O + NADP(+) + aldophosphamide -> H+ + NADPH + carboxyphosphamide  (cytoplasm)
   Genes: KLMA_10742

1660. carboxyphosphamide:NADP+ oxidoreductase
   H+ + NADPH + carboxyphosphamide -> H2O + NADP(+) + aldophosphamide  (cytoplasm)
   Genes: KLMA_10742

1661. carboxyphosphamide:NADP+ oxidoreductase
   H2O + NADP(+) + aldophosphamide -> H+ + NADPH + carboxyphosphamide  (cytoplasm)
   Genes: KLMA_20672

1662. carboxyphosphamide:NADP+ oxidoreductase
   H+ + NADPH + carboxyphosphamide -> H2O + NADP(+) + aldophosphamide  (cytoplasm)
   Genes: KLMA_20672

1663. (3R)-3-Hydroxyacyl-CoA:NADP+ oxidoreductase
   NADP(+) + (3R)-3-hydroxyacyl-CoA -> H+ + NADPH + 3-oxoacyl-CoA  (cytoplasm)
   Genes: KLMA_30357

1664. (3R)-3-Hydroxyacyl-CoA:NADP+ oxidoreductase
   H+ + NADPH + 3-oxoacyl-CoA -> NADP(+) + (3R)-3-hydroxyacyl-CoA  (cytoplasm)
   Genes: KLMA_30357

1665. D-Arabinose:NADP+ 1-oxidoreductase
   NADP(+) + D-arabinose -> H+ + NADPH + D-arabinono-1,4-lactone  (cytoplasm)
   Genes: KLMA_30577

1666. D-Arabinose:NAD+ 1-oxidoreductase
   H+ + NADH + D-arabinono-1,4-lactone -> NAD + D-arabinose  (cytoplasm)
   Genes: KLMA_30577

1667. D-Arabinose:NAD+ 1-oxidoreductase
   NAD + D-arabinose -> H+ + NADH + D-arabinono-1,4-lactone  (cytoplasm)
   Genes: KLMA_30577

1668. D-Arabinose:NAD+ 1-oxidoreductase
   H+ + NADH + D-arabinono-1,4-lactone -> NAD + D-arabinose  (cytoplasm)
   Genes: KLMA_40310

1669. D-Arabinose:NAD+ 1-oxidoreductase
   NAD + D-arabinose -> H+ + NADH + D-arabinono-1,4-lactone  (cytoplasm)
   Genes: KLMA_40310

1670. D-Arabinose:NADP+ 1-oxidoreductase
   H+ + NADPH + D-arabinono-1,4-lactone -> NADP(+) + D-arabinose  (cytoplasm)
   Genes: KLMA_30577

1671. S-(hydroxymethyl)glutathione:NADP+ oxidoreductase
   NADP(+) + S-(hydroxymethyl)glutathione -> NADPH + S-formylglutathione  (cytoplasm)
   Genes: KLMA_50315

1672. S-Formylglutathione hydrolase
   H2O + S-formylglutathione -> H+ + formate + glutathione  (cytoplasm)
   Genes: KLMA_50082

1673. D-ribulose 5-phosphate formate-lyase (L-3,4-dihydroxybutan-2-one 4-phosphate-forming)
   formate + 2-hydroxy-3-oxobutyl phosphate -> H+ + D-ribulose 5-phosphate  (cytoplasm)
   Genes: KLMA_50270

1674. D-ribulose 5-phosphate formate-lyase (L-3,4-dihydroxybutan-2-one 4-phosphate-forming)
   H+ + D-ribulose 5-phosphate -> formate + 2-hydroxy-3-oxobutyl phosphate  (cytoplasm)
   Genes: KLMA_50270

1675. 5-amino-6-(D-ribitylamino)uracil butanedionetransferase
   5-amino-6-(D-ribitylamino)uracil + 2-hydroxy-3-oxobutyl phosphate -> 3 H+ + 2 H2O + phosphate + 6,7-dimethyl-8-(1-D-ribityl)lumazine  (cytoplasm)
   Genes: KLMA_20629

1676. 6,7-Dimethyl-8-(1-D-ribityl)lumazine:6,7-dimethyl-8-(1-D-ribityl)lumazine 2,3-butanediyltransferase
   H+ + 2 6,7-dimethyl-8-(1-D-ribityl)lumazine -> 5-amino-6-(D-ribitylamino)uracil + riboflavin  (cytoplasm)
   Genes: KLMA_50467

1677. ATP:riboflavin 5'-phosphotransferase
   ATP + riboflavin -> H+ + ADP + FMN  (cytoplasm)
   Genes: KLMA_30523

1678. ATP:FMN adenylyltransferase
   H+ + ATP + FMN -> diphosphate + FAD  (cytoplasm)
   Genes: KLMA_70404

1679. riboflavin-5-phosphate phosphohydrolase (acid optimum)
   H2O + FMN -> phosphate + riboflavin  (cytoplasm)
   Genes: KLMA_40003

1680. riboflavin-5-phosphate phosphohydrolase (acid optimum)
   H2O + FMN -> phosphate + riboflavin  (cytoplasm)
   Genes: KLMA_80301

1681. Formate:tetrahydrofolate ligase (ADP-forming)
   ATP + formate + THF -> 2 H+ + ADP + phosphate + 10-formyl-THF  (cytoplasm)
   Genes: KLMA_60087

1682. 10-Formyltetrahydrofolate:5'-phosphoribosylglycinamide formyltransferase
   H+ + 5-phospho-ribosyl-glycineamide + 10-formyl-THF -> THF + 5-phosphoribosyl-N-formylglycineamide  (cytoplasm)
   Genes: KLMA_30650

1683. S-aminomethyldihydrolipoylprotein:(6S)-tetrahydrofolate aminomethyltransferase (ammonia-forming)
   THF + S(8)-aminomethyldihydrolipoylprotein -> H+ + ammonium + 5,10-methylenetetrahydrofolate + dihydrolipoylprotein  (cytoplasm)
   Genes: KLMA_50231

1684. dihydrolipoylprotein:NAD+ oxidoreductase
   NAD + dihydrolipoylprotein -> H+ + NADH + lipoylprotein  (cytoplasm)
   Genes: KLMA_60420

1685. glycine:lipoylprotein oxidoreductase (decarboxylating and acceptor-aminomethylating)
   L-glycine + lipoylprotein -> CO2 + S(8)-aminomethyldihydrolipoylprotein  (cytoplasm)
   Genes: KLMA_50333

1686. Formate:tetrahydrofolate ligase (ADP-forming)
   ATP + formate + THF -> 2 H+ + ADP + phosphate + 10-formyl-THF  (cytoplasm)
   Genes: KLMA_70359

1687. 5,10-Methenyltetrahydrofolate 5-hydrolase (decyclizing)
   H+ + 10-formyl-THF -> H2O + 5,10-methenyl-THF  (cytoplasm)
   Genes: KLMA_60087

1688. 5,10-Methenyltetrahydrofolate 5-hydrolase (decyclizing)
   H2O + 5,10-methenyl-THF -> H+ + 10-formyl-THF  (cytoplasm)
   Genes: KLMA_60087

1689. 5,10-Methenyltetrahydrofolate 5-hydrolase (decyclizing)
   H+ + 10-formyl-THF -> H2O + 5,10-methenyl-THF  (cytoplasm)
   Genes: KLMA_70359

1690. 5,10-Methenyltetrahydrofolate 5-hydrolase (decyclizing)
   H2O + 5,10-methenyl-THF -> H+ + 10-formyl-THF  (cytoplasm)
   Genes: KLMA_70359

1691. 5-phospho-ribosyl-glycineamide[c]+5,10-methenyl-THF[c]+H2O[c] => 5-phosphoribosyl-N-formylglycineamide[c]+H+[c]+THF[c]
   H2O + 5-phospho-ribosyl-glycineamide + 5,10-methenyl-THF -> THF + 5-phosphoribosyl-N-formylglycineamide  (cytoplasm)
   Genes: KLMA_30650

1692. D-glyceraldehyde 3-phosphate[c]+D-ribulose 5-phosphate[c]+L-glutamine[c]=>3 H2O[c]+L-glutamate[c]+phosphate[c]+pyridoxal 5-phosphate[c]
   D-glyceraldehyde 3-phosphate + D-ribulose 5-phosphate + L-glutamine -> H+ + 3 H2O + phosphate + L-glutamate + pyridoxal 5-phosphate  (cytoplasm)
   Genes: KLMA_30726

1693. S-(hydroxymethyl)glutathione dehydrogenase
   NADH + S-formylglutathione -> NAD + S-(hydroxymethyl)glutathione  (cytoplasm)
   Genes: KLMA_50315

1694. S-(hydroxymethyl)glutathione dehydrogenase
   NAD + S-(hydroxymethyl)glutathione -> NADH + S-formylglutathione  (cytoplasm)
   Genes: KLMA_50315

1695. S-(hydroxymethyl)glutathione dehydrogenase
   NADH + S-formylglutathione -> NAD + S-(hydroxymethyl)glutathione  (cytoplasm)
   Genes: KLMA_40624

1696. S-(hydroxymethyl)glutathione dehydrogenase
   NAD + S-(hydroxymethyl)glutathione -> NADH + S-formylglutathione  (cytoplasm)
   Genes: KLMA_40624

1697. S-(hydroxymethyl)glutathione:NADP+ oxidoreductase
   NADP(+) + S-(hydroxymethyl)glutathione -> NADPH + S-formylglutathione  (cytoplasm)
   Genes: KLMA_40624

1698. squalene synthase
   2 diphosphate + NADP(+) + squalene -> H+ + NADPH + 2 farnesyl diphosphate  (cytoplasm)
   Genes: KLMA_20722

1699. Farnesyl-diphosphate:farnesyl-diphosphate farnesyltransferase
   2 farnesyl diphosphate -> diphosphate + presqualene diphosphate  (cytoplasm)
   Genes: KLMA_20722

1700. Presqualene diphosphate:farnesyl-diphosphate farnesyltransferase
   H+ + NADPH + presqualene diphosphate -> diphosphate + NADP(+) + squalene  (cytoplasm)
   Genes: KLMA_20722

1701. Squalene,hydrogen-donor:oxygen oxidoreductase (2,3-epoxidizing)
   H+ + NADPH + oxygen + squalene -> H2O + NADP(+) + (S)-2,3-epoxysqualene  (cytoplasm)
   Genes: KLMA_30204

1702. (S)-2,3-Epoxysqualene mutase (cyclizing, lanosterol-forming)
   (S)-2,3-epoxysqualene -> lanosterol  (cytoplasm)
   Genes: KLMA_30341

1703. Lanosterol,NADPH:oxygen oxidoreductase (14-methyl cleaving)
   2 H+ + 3 NADPH + 3 oxygen + lanosterol -> 4 H2O + 3 NADP(+) + formate + 4,4-dimethyl-5alpha-cholesta-8,14,24-trien-3beta-ol  (cytoplasm)
   Genes: KLMA_20551

1704. 4,4-dimethyl-5a-cholesta-8,24-dien-3b-ol:NADP+ D14-oxidoreductase
   H+ + NADPH + 4,4-dimethyl-5alpha-cholesta-8,14,24-trien-3beta-ol -> NADP(+) + 14-demethyllanosterol  (cytoplasm)
   Genes: KLMA_80276

1705. 14-demethyllanosterol[c]+3 H+[c]+3 NADPH[c]+3 oxygen[c]=>4alpha-methylzymosterol-4-carboxylate[c]+4 H2O[c]+3 NADP(+)[c]
   3 H+ + 3 NADPH + 3 oxygen + 14-demethyllanosterol -> 4 H2O + 3 NADP(+) + 4alpha-methylzymosterol-4-carboxylate  (cytoplasm)
   Genes: KLMA_50284

1706. protoheme IX farnesyltransferase
   2 H+ + H2O + farnesyl diphosphate + ferroheme b -> diphosphate + heme o  (cytoplasm)
   Genes: KLMA_30468

1707. heme o[c]<=>heme a[c]
   H2O + heme o -> 4 H+ + heme a  (cytoplasm)
   Genes: KLMA_20033

1708. heme o[c]<=>heme a[c]
   4 H+ + heme a -> H2O + heme o  (cytoplasm)
   Genes: KLMA_20033

1709. (2E,6E)-farnesyl-diphosphate:isopentenyl-diphosphate farnesyltranstransferase (adding 3 isopentenyl units)
   3 H+ + farnesyl diphosphate + 3 isopentenyl diphosphate -> 3 diphosphate + hexaprenyl diphosphate  (cytoplasm)
   Genes: KLMA_60114

1710. trans,trans-Farnesyl-diphosphate:isopentenyl-diphosphate farnesyltranstransferase
   farnesyl diphosphate + isopentenyl diphosphate -> diphosphate + geranylgeranyl diphosphate  (cytoplasm)
   Genes: KLMA_10752

1711. geranylgeranyl-diphosphate:isopentenyl-diphosphate transferase (adding 2 isopentenyl units)
   3 H+ + 2 isopentenyl diphosphate + geranylgeranyl diphosphate -> 2 diphosphate + hexaprenyl diphosphate  (cytoplasm)
   Genes: KLMA_60114

1712. (2E,6E)-farnesyl-diphosphate:isopentenyl-diphosphate cistransferase (adding 8 isopentenyl units)
   farnesyl diphosphate + 8 isopentenyl diphosphate -> 8 diphosphate + di-trans,poly-cis-Undecaprenyl diphosphate  (cytoplasm)
   Genes: KLMA_60506

1713. (2E,6E)-farnesyl-diphosphate:isopentenyl-diphosphate cistransferase (adding 8 isopentenyl units)
   8 diphosphate + di-trans,poly-cis-Undecaprenyl diphosphate -> farnesyl diphosphate + 8 isopentenyl diphosphate  (cytoplasm)
   Genes: KLMA_60506

1714. squalene synthase
   H+ + NADPH + 2 farnesyl diphosphate -> 2 diphosphate + NADP(+) + squalene  (cytoplasm)
   Genes: KLMA_20722

1715. dehydrodolichyl diphosphate synthase
   farnesyl diphosphate + 13 isopentenyl diphosphate -> 13 diphosphate + Dehydrodolichol diphosphate  (cytoplasm)

1716. polyprenyl diphosphate phosphatase
   Dehydrodolichol diphosphate -> diphosphate + di-trans-poly-cis-polyprenol  (cytoplasm)

1717. polyprenol reductase
   NADPH + di-trans-poly-cis-polyprenol -> NADP(+) + dolichol  (cytoplasm)

1718. CTP:dolichol O-phosphotransferase
   CTP + dolichol -> H+ + CDP + dolichyl phosphate  (cytoplasm)
   Genes: KLMA_60419

1719. CDP phosphohydrolase
   H2O + CDP -> H+ + phosphate + CMP  (cytoplasm)
   Genes: KLMA_50381

1720. 2'-Deoxycytidine diphosphate:oxidized-thioredoxin 2'-oxidoreductase
   TRX1 + CDP -> H2O + TRX1 disulphide + dCDP  (cytoplasm)
   Genes: KLMA_50048

1721. ATP:dCMP phosphotransferase
   ADP + dCDP -> ATP + dCMP  (cytoplasm)
   Genes: KLMA_40365

1722. dCMP aminohydrolase
   H+ + H2O + dCMP -> ammonium + dUMP  (cytoplasm)
   Genes: KLMA_20752

1723. ATP:dUMP phosphotransferase
   ATP + dUMP -> ADP + dUDP  (cytoplasm)
   Genes: KLMA_50226

1724. 2'-Deoxyuridine 5'-monophosphate phosphohydrolase
   H2O + dUMP -> phosphate + 2'-deoxyuridine  (cytoplasm)
   Genes: KLMA_30643

1725. deoxyuridine:orthophosphate 2-deoxy-D-ribosyltransferase;
   phosphate + 2'-deoxyuridine -> 2-deoxy-D-ribose 1-phosphate + uracil  (cytoplasm)
   Genes: KLMA_70249

1726. uracil hydro-lyase (adding D-ribose 5-phosphate;pseudouridine-5'-phosphate-forming)
   D-ribose 5-phosphate + uracil -> H2O + pseudouridine 5-phosphate  (cytoplasm)
   Genes: KLMA_70448

1727. uracil hydro-lyase (adding D-ribose 5-phosphate;pseudouridine-5'-phosphate-forming)
   H2O + pseudouridine 5-phosphate -> D-ribose 5-phosphate + uracil  (cytoplasm)
   Genes: KLMA_70448

1728. ATP:D-ribose 5-phosphotransferase
   H+ + ADP + D-ribose 5-phosphate -> ATP + D-ribose  (cytoplasm)
   Genes: KLMA_10157

1729. D-ribose-5-phosphate aldose-ketose-isomerase
   D-ribose 5-phosphate -> D-ribulose 5-phosphate  (cytoplasm)
   Genes: KLMA_80221

1730. D-Ribose 1,5-phosphomutase
   D-ribose 5-phosphate -> alpha-D-ribose 1-phosphate  (cytoplasm)
   Genes: KLMA_30099

1731. D-Ribose 1,5-phosphomutase
   D-ribose 5-phosphate -> alpha-D-ribose 1-phosphate  (cytoplasm)
   Genes: KLMA_80051

1732. 2'-Deoxyuridine 5'-monophosphate phosphohydrolase
   H2O + dUMP -> phosphate + 2'-deoxyuridine  (cytoplasm)
   Genes: KLMA_30679

1733. 2'-Deoxycytidine 5'-monophosphate phosphohydrolase
   H2O + dCMP -> phosphate + deoxycytidine  (cytoplasm)
   Genes: KLMA_30643

1734. ATP:deoxycitidine 5'-phosphotransferase
   ATP + deoxycytidine -> H+ + ADP + dCMP  (cytoplasm)
   Genes: KLMA_60464

1735. 2'-Deoxycytidine 5'-monophosphate phosphohydrolase
   H2O + dCMP -> phosphate + deoxycytidine  (cytoplasm)
   Genes: KLMA_30679

1736. Deoxycytidine aminohydrolase
   H+ + H2O + deoxycytidine -> ammonium + 2'-deoxyuridine  (cytoplasm)
   Genes: KLMA_50565

1737. ATP:dCMP phosphotransferase
   ATP + dCMP -> ADP + dCDP  (cytoplasm)
   Genes: KLMA_40365

1738. ATP:dCDP phosphotransferase
   H+ + ATP + dCDP -> ADP + dCTP  (cytoplasm)
   Genes: KLMA_10663

1739. ATP:dCDP phosphotransferase
   ADP + dCTP -> H+ + ATP + dCDP  (cytoplasm)
   Genes: KLMA_10663

1740. dCTP:uridine 5'-phosphotransferase
   uridine + dCTP -> 2 H+ + UMP + dCDP  (cytoplasm)
   Genes: KLMA_50229

1741. dCTP:uridine 5'-phosphotransferase
   uridine + dCTP -> 2 H+ + UMP + dCDP  (cytoplasm)
   Genes: KLMA_60464

1742. dCTP:cytidine 5'-phosphotransferase
   cytidine + dCTP -> 2 H+ + CMP + dCDP  (cytoplasm)
   Genes: KLMA_50229

1743. dCTP:cytidine 5'-phosphotransferase
   cytidine + dCTP -> 2 H+ + CMP + dCDP  (cytoplasm)
   Genes: KLMA_60464

1744. NADPH:oxidized-thioredoxin oxidoreductase
   H+ + NADPH + TRX1 disulphide -> NADP(+) + TRX1  (cytoplasm)
   Genes: KLMA_10682

1745. 2'-Deoxyguanosine 5'-triphosphate:oxydized-thioredoxin 2'-oxidoreductase
   GTP + TRX1 -> H2O + TRX1 disulphide + dGTP  (cytoplasm)
   Genes: KLMA_60077